filtered-Reactions.tbl (DriesClose/Validation-PaRMMoSaHN): trehalose degradation II (cytosolic)
Organism: an organism or community that the file does not name
3 reactions and 1 gene.

1. ATP:D-glucose 6-phosphotransferase (rxn00216_c0), EC 2.7.1.1, 2.7.1.2
   D-Glucose + ATP -> H+ + ADP + D-glucose-6-phosphate  (cytosol)
   Genes: KDHFCO_11945

2. ATP:beta-D-glucose 6-phosphotransferase (rxn01169_c0), EC 2.7.1.1, 2.7.1.2
   beta-D-Glucose + ATP -> H+ + ADP + beta-D-Glucose 6-phosphate  (cytosol)
   Genes: KDHFCO_11945

3. ATP:alpha-D-glucose 6-phosphotransferase (rxn15249_c0), EC 2.7.1.1, 2.7.1.2
   ATP + ALPHA-D-GLUCOSE -> H+ + ADP + 6-O-phosphonato-alpha-D-glucopyranose  (cytosol)
   Genes: KDHFCO_11945